petroselinate biosynthesis in Stanieria cyanosphaera
Subsystem of Stanieria-Cyanosphaera (paromita98/RECONSTRUCTION-OF-GENOME-SCALE-METABOLIC-MODEL), a genome-scale metabolic model of Stanieria cyanosphaera. It holds 25 reactions and 8 genes.

- NADP + R-3-hydroxypalmitoyl-acyl-carrierprotein- <=> H+ + NADPH + 3-oxohexadecanoyl-acp in the cytosol. (3R)-3-Hydroxypalmitoyl-[acyl-carrier-protein]:NADP+ oxidoreductase (EC 2.3.1.86), encoded by NC_019748_1_245773_247245 or NC_019748_1_2458423_2459154.
- NADP + D-3-Hydroxyhexanoyl-[acp] <=> H+ + NADPH + 3-Oxohexanoyl-[acp] in the cytosol. (3R)-3-Hydroxyhexanoyl-[acyl-carrier-protein]:NADP+ oxidoreductase (EC 2.3.1.86), encoded by NC_019748_1_245773_247245 or NC_019748_1_2458423_2459154.
- NADP + (R)-3-Hydroxybutanoyl-[acyl-carrier protein] <=> H+ + NADPH + Acetoacetyl-ACP in the cytosol. (3R)-3-Hydroxybutanoyl-[acyl-carrier protein]:NADP+ oxidoreductase (EC 2.3.1.86), encoded by NC_019748_1_245773_247245 or NC_019748_1_2458423_2459154.
- NADP + D-3-Hydroxydodecanoyl-[acp] <=> H+ + NADPH + 3-oxododecanoyl-acp in the cytosol. (3R)-3-Hydroxydodecanoyl-[acyl-carrier-protein]:NADP+ oxidoreductase (EC 2.3.1.86), encoded by NC_019748_1_245773_247245 or NC_019748_1_2458423_2459154.
- NADP + (R)-3-Hydroxyoctanoyl-[acyl-carrier protein] <=> H+ + NADPH + 3-oxooctanoyl-acp in the cytosol. (3R)-3-Hydroxyoctanoyl-[acyl-carrier-protein]:NADP+ oxidoreductase (EC 2.3.1.86), encoded by NC_019748_1_245773_247245 or NC_019748_1_2458423_2459154.
- NADP + HMA <=> H+ + NADPH + 3-oxotetradecanoyl-acp in the cytosol. (3R)-3-Hydroxytetradecanoyl-[acyl-carrier-protein]:NADP+ oxidoreductase (EC 2.3.1.86), encoded by NC_019748_1_245773_247245 or NC_019748_1_2458423_2459154.
- H+ + Octanoyl-ACP + Malonyl-acyl-carrierprotein- => CO2 + 3-oxodecanoyl-acp + ACP in the cytosol. Octanoyl-[acyl-carrier protein]:malonyl-[acyl-carrier-protein] C-acyltransferase (decarboxylating) (EC 2.3.1.179, 2.3.1.41), encoded by NC_019748_1_1023802_1025031 or NC_019748_1_1466437_1467402 or NC_019748_1_245773_247245.
- H+ + NADPH + 3-oxodecanoyl-acp => NADP + (R)-3-Hydroxydecanoyl-[acyl-carrier protein] in the cytosol. (3R)-3-Hydroxydecanoyl-[acyl-carrier-protein]:NADP+ oxidoreductase (EC 2.3.1.86), encoded by NC_019748_1_245773_247245 or NC_019748_1_2458423_2459154.
- H+ + Myristoyl-ACP + Malonyl-acyl-carrierprotein- => CO2 + 3-oxohexadecanoyl-acp + ACP in the cytosol. Tetradecanoyl-[acyl-carrier protein]:malonyl-[acyl-carrier-protein] C-acyltransferase (decarboxylating) (EC 2.3.1.179, 2.3.1.41), encoded by NC_019748_1_1023802_1025031 or NC_019748_1_1466437_1467402 or NC_019748_1_245773_247245.
- H+ + Dodecanoyl-ACP + Malonyl-acyl-carrierprotein- => CO2 + 3-oxotetradecanoyl-acp + ACP in the cytosol. dodecanoyl-[acyl-carrier-protein]:malonyl-[acyl-carrier-protein] C-acyltransferase (decarboxylating) (EC 2.3.1.179, 2.3.1.41), encoded by NC_019748_1_1023802_1025031 or NC_019748_1_1466437_1467402 or NC_019748_1_245773_247245.
- H+ + Butyryl-ACP + Malonyl-acyl-carrierprotein- => CO2 + 3-Oxohexanoyl-[acp] + ACP in the cytosol. butyryl-[acyl-carrier protein]:malonyl-[acyl-carrier-protein] C-acyltransferase (decarboxylating) (EC 2.3.1.179, 2.3.1.41), encoded by NC_019748_1_1023802_1025031 or NC_019748_1_1466437_1467402 or NC_019748_1_245773_247245.
- H+ + Malonyl-acyl-carrierprotein- + Acetyl-ACP => CO2 + Acetoacetyl-ACP + ACP in the cytosol. Acyl-[acyl-carrier-protein]:malonyl-[acyl-carrier-protein] C-acyltransferase (decarboxylating) (EC 2.3.1.179, 2.3.1.41), encoded by NC_019748_1_1023802_1025031 or NC_019748_1_1466437_1467402 or NC_019748_1_245773_247245.
- H+ + Decanoyl-ACP + Malonyl-acyl-carrierprotein- => CO2 + 3-oxododecanoyl-acp + ACP in the cytosol. Decanoyl-[acyl-carrier protein]:malonyl-[acyl-carrier-protein] C-acyltransferase (decarboxylating) (EC 2.3.1.179, 2.3.1.41), encoded by NC_019748_1_1023802_1025031 or NC_019748_1_1466437_1467402 or NC_019748_1_245773_247245.
- H+ + Hexanoyl-ACP + Malonyl-acyl-carrierprotein- => CO2 + 3-oxooctanoyl-acp + ACP in the cytosol. hexanoyl-[acyl-carrier protein]:malonyl-[acyl-carrier-protein] C-acyltransferase (decarboxylating) (EC 2.3.1.179, 2.3.1.41), encoded by NC_019748_1_1023802_1025031 or NC_019748_1_1466437_1467402 or NC_019748_1_245773_247245.
- H2O + Dodecanoyl-ACP => H+ + ACP + ddca in the cytosol. Dodecanoyl-[acyl-carrier-protein] hydrolase (EC 3.1.2.21), encoded by NC_019748_1_3321211_3323508 or NC_019748_1_4736581_4734368 or NC_019765_1_283490_285493 or NC_019765_1_302594_305059.
- H+ + NADPH + 3-oxo-cis-dodec-5-enoyl-[acyl-carrier protein] <=> NADP + (R)-3-hydroxy-cis-dodec-5-enoyl-[acyl-carrier protein] in the cytosol. 3-oxoacyl-[acyl-carrier-protein] reductase (n-C12:1) (EC 1.1.1.100), encoded by NC_019748_1_2458423_2459154.
- H+ + NADPH + 3-oxo-cis-myristol-7-eoyl-[acyl-carrier protein] <=> NADP + (R)-3-hydroxy-cis-myristol-7-eoyl-[acyl-carrier protein] in the cytosol. 3-oxoacyl-[acyl-carrier-protein] reductase (n-C14:1) (EC 1.1.1.100), encoded by NC_019748_1_2458423_2459154.
- H+ + NADPH + 3-oxo-cis-palm-9-eoyl-[acyl-carrier protein] <=> NADP + (R)-3-hydroxy-cis-palm-9-eoyl-[acyl-carrier protein] in the cytosol. 3-oxoacyl-[acyl-carrier-protein] reductase (n-C16:1) (EC 1.1.1.100), encoded by NC_019748_1_2458423_2459154.
- H+ + NADPH + 3-Oxooctadecanoyl-[acyl-carrier protein] <=> NADP + R-3-Hydroxyoctadecanoyl-acyl-carrierprotein- in the cytosol. 3-oxoacyl-[acyl-carrier-protein] reductase (n-C18:0) (EC 1.1.1.100), encoded by NC_019748_1_2458423_2459154.
- H+ + NADPH + 3-oxo-cis-vacc-11-enoyl-[acyl-carrier protein] <=> NADP + (R)-3-hydroxy-cis-vacc-11-enoyl-[acyl-carrier protein] in the cytosol. 3-oxoacyl-[acyl-carrier-protein] reductase (n-C18:1) (EC 1.1.1.100), encoded by NC_019748_1_2458423_2459154.
- H2O + Decanoyl-ACP => H+ + ACP + Decanoate in the cytosol. fatty-acyl-ACP hydrolase (EC 3.1.2.14), no gene assigned.
- H2O + Myristoyl-ACP => H+ + ACP + Myristic acid in the cytosol. fatty-acyl-ACP hydrolase (EC 3.1.2.14), no gene assigned.
- H2O + Octanoyl-ACP => H+ + ACP + octanoate in the cytosol. fatty-acyl-ACP hydrolase (EC 3.1.2.14), no gene assigned.
- H2O + Octadecanoyl-ACP => H+ + ACP + ocdca in the cytosol. fatty-acyl-ACP hydrolase (EC 3.1.2.14), no gene assigned.
- H2O + Stearoyl-[acyl-carrier protein] => H+ + ACP + ocdca in the cytosol. RXN-9548 (EC 3.1.2.14), no gene assigned.

Genes: NC_019748_1_245773_247245, NC_019748_1_2458423_2459154, NC_019748_1_1023802_1025031, NC_019748_1_1466437_1467402, NC_019748_1_3321211_3323508, NC_019748_1_4736581_4734368, NC_019765_1_283490_285493, NC_019765_1_302594_305059